Alanine and Aspartate Metabolism in an organism or community that the file does not name
Subsystem of E. coli iJR904 (bioasp/meneco-pp), a genome-scale metabolic model of an organism or community that the file does not name. It holds 7 reactions.
The model file names no subsystems; reactions are grouped by the subsystem or pathway that their identifiers have in BiGG, VMH, KEGG or MetaCyc, so a group may be only a fragment of its pathway.

reaction | equation | compartment | EC | gene rule | PMID
Alanine racemase | ala-L <-> ala-D | cytosol | 5.1.1.1 | - | -
D-Amino acid dehydrogenase | ala-D + Flavin adenine dinucleotide oxidized + H2O -> Pyruvate + Flavin adenine dinucleotide reduced + Ammonium | cytosol | 1.4.99.1 | - | -
L-asparaginase | asn-L + H2O -> asp-L + Ammonium | periplasm | 3.5.1.1, 3.5.1.38, 3.5.5.4 | - | -
L-asparaginase | asn-L + H2O -> asp-L + Ammonium | cytosol | 3.5.1.1, 3.5.1.38, 3.5.5.4 | - | -
Asparagine synthetase | asp-L + ATP C10H12N5O13P3 + Ammonium -> H+ + Diphosphate + asn-L + AMP C10H12N5O7P | cytosol | 6.3.1.1, 6.3.5.4 | - | -
L-aspartase | asp-L -> Ammonium + Fumarate | cytosol | 4.3.1.1 | - | -
Aspartate transaminase | 2-Oxoglutarate + asp-L <-> glu-L + Oxaloacetate | cytosol | 2.6.1.1 | - | -